yeast-GEM (sys-bio/antimony): Sphingolipid metabolism
Organism: an organism or community that the file does not name
12 reactions and 17 genes.
The model file names no subsystems; reactions are grouped by the subsystem or pathway that their identifiers have in BiGG, VMH, KEGG or MetaCyc, so a group may be only a fragment of its pathway.

reaction | equation | compartment | EC | gene rule | PMID
r_0993: serine palmitotransferase | H+ + L-serine + palmitoyl-CoA → 3-ketosphinganine + carbon dioxide + coenzyme A | endoplasmic reticulum | 2.3.1.50 | LCB1 and SAC1 and LCB2 and ORM1 and ORM2 and TSC3 | 10713067, 18296751, 2066332, 8058731
r_0041: 3-dehydrosphinganine reductase | 3-ketosphinganine + H+ + NADPH → NADP(+) + sphinganine | endoplasmic reticulum | 1.1.1.102 | TSC10 | 18296751, 9804843
r_0263: ceramide-1 synthase (24C) | sphinganine + tetracosanoyl-CoA → ceramide-1 (C24) + coenzyme A + H+ | endoplasmic reticulum | 2.3.1.24 | LAC1 and LAG1 and LIP1 | 11387200, 15692566, 18296751
r_0264: ceramide-1 synthase (26C) | hexacosanoyl-CoA + sphinganine → ceramide-1 (C26) + coenzyme A + H+ | endoplasmic reticulum | 2.3.1.24 | LAC1 and LAG1 and LIP1 | 11387200, 15692566, 18296751
r_0922: phytosphingosine synthesis | H+ + NADPH + oxygen + sphinganine → H2O + NADP(+) + phytosphingosine | endoplasmic reticulum | 1.-.-.- | SUR2 | 18296751, 9368039
r_0265: ceramide-2 synthase (24C) | phytosphingosine + tetracosanoyl-CoA → ceramide-2 (C24) + coenzyme A + H+ | endoplasmic reticulum | 2.3.1.24 | LAC1 and LAG1 and LIP1 | 11387200, 15692566, 18296751
r_0266: ceramide-2 synthase (26C) | hexacosanoyl-CoA + phytosphingosine → ceramide-2 (C26) + coenzyme A + H+ | endoplasmic reticulum | 2.3.1.24 | LAC1 and LAG1 and LIP1 | 11387200, 15692566, 18296751
r_0920: phytoceramidase | cerotic acid + phytosphingosine → ceramide-2 (C26) + H2O | endoplasmic reticulum | 1.14.14.- | DIT2 | -
r_1007: sphingolipid long chain base kinase (sphinganine) | ATP + sphinganine → ADP + H+ + sphinganine 1-phosphate | endoplasmic reticulum | 2.7.1.91 | LCB5 or LCB4 | 18296751, 9677363
r_1003: sphinganine phosphate lyase | sphinganine 1-phosphate → hexadecanal + O-phosphoethanolamine | endoplasmic reticulum | 4.1.2.27 | DPL1 | 18296751, 9334171
r_1005: sphingoid base-phosphate phosphatase (sphinganine 1-phosphatase) | H2O + sphinganine 1-phosphate → phosphate + sphinganine | endoplasmic reticulum | 3.1.3.- | LCB3 or YSR3 | 18296751, 9353337, 9419344
r_1004: sphingoid base-phosphate phosphatase (phytosphingosine 1-phosphate) | H2O + phytosphingosine 1-phosphate → phosphate + phytosphingosine | endoplasmic reticulum | 3.1.3.- | LCB3 or YSR3 | 18296751, 9353337, 9419344